1199191.3 (emmamglass/PATHGENN): Porphyrin and chlorophyll metabolism
Organism: Legionella pneumophila subsp. pneumophila str. Thunder Bay
21 reactions and 28 genes.
The model file names no subsystems; reactions are grouped by the subsystem or pathway that their identifiers have in BiGG, VMH, KEGG or MetaCyc, so a group may be only a fragment of its pathway.
Gene identifiers with a prefix, such as dsx:GD604_01420, appear to be sequence matches in KEGG and can belong to other species.

1. (S)-4-Amino-5-oxopentanoate 4,5-aminomutase, EC 5.4.3.8
   L-Glutamate1-semialdehyde <-> 5-Aminolevulinate  (cytosol)
   Genes: dsx:GD604_01420 or lpu:LPE509_01668 or ncn:BZZ01_15460 or lpm:LP6_0751

2. 5-Aminolevulinate hydro-lyase(adding 5-aminolevulinate and, EC 4.2.1.24
   2 5-Aminolevulinate -> 2 H2O + H+ + Porphobilinogen  (cytosol)
   Genes: lpn:lpg1808

3. (4-[2-carboxyethyl]-3-[carboxymethyl]pyrrol-2-yl)methyltransferase (hydrolysing), EC 2.5.1.61, 4.3.1.8
   4 Porphobilinogen + H2O -> Hydroxymethylbilane + 4 NH3  (cytosol)
   Genes: lpu:LPE509_00288

4. Hydroxymethylbilane hydro-lyase(cyclizing), EC 4.2.1.75
   Hydroxymethylbilane <-> H2O + UroporphyrinogenIII  (cytosol)
   Genes: lpn:lpg2736

5. Uroporphyrinogen Iii Decarboxylase, EC 4.1.1.37
   UroporphyrinogenIII + 4 H+ -> 4 CO2 + CoproporphyrinogenIII  (cytosol)
   Genes: lpu:LPE509_01152

6. Coproporphyrinogen Iii Oxidase, EC 1.3.3.3
   CoproporphyrinogenIII + O2 + 2 H+ -> ProtoporphyrinogenIX + 2 H2O + 2 CO2  (cytosol)
   Genes: lpu:LPE509_01950

7. Coproporphyrinogen-Iii:S-Adenosyl-L-Methionine Oxidoreductase(Decarboxylating), EC 1.3.98.3, 1.3.99.22
   2 S-Adenosyl-L-methionine + CoproporphyrinogenIII <-> 2 L-Methionine + 2 5'-Deoxyadenosine + 2 CO2 + ProtoporphyrinogenIX  (cytosol)
   Genes: tep:TepRe1_1093

8. Protoporphyrinogen Oxidase (Ppox), EC 1.3.3.4
   3 O2 + 2 ProtoporphyrinogenIX <-> 6 H2O + 2 Protoporphyrin  (cytosol)
   Genes: camg:CAMM_08700

9. Magnesium-protoporphyrin IX chelatase, EC 6.6.1.1
   Mg + Protoporphyrin + H2O + ATP <-> Mg-protoporphyrin IX + ADP + Phosphate + 3 H+  (cytosol)
   Genes: tid:Thein_1998 or mka:MK0192

10. FCLT, EC 4.99.1.1
   Fe2+ + Protoporphyrin <-> Heme + 2 H+  (cytosol)
   Genes: lpu:LPE509_02797

11. Heme O Biosynthesis, EC 2.5.1.-
   Heme + H2O + Farnesyldiphosphate <-> hemeO + PPi + H+  (cytosol)
   Genes: lpn:lpg0412

12. Uroporphyrinogen Methyltransferase, EC 2.1.1.107
   2 S-Adenosyl-L-methionine + UroporphyrinogenIII <-> Precorrin 2 + 2 S-Adenosyl-homocysteine + H+  (cytosol)
   Genes: lpn:lpg2737 or alt:ambt_06125 or asq:AVL57_12565 or ale:AV939_11405

13. S-Adenosyl-L-methionine:precorrin-3B C17-methyltransferase, EC 2.1.1.131
   Precorrin 3B + S-Adenosyl-L-methionine <-> Precorrin 4 + S-Adenosyl-homocysteine + 2 H+  (cytosol)
   Genes: fva:FV113G1_14560

14. precorrin-3B C17-methyltransferase, EC 2.1.1.131
   Cobalt-precorrin 3 + S-Adenosyl-L-methionine <-> Cobalt-precorrin 4 + S-Adenosyl-homocysteine + H+  (cytosol)
   Genes: fva:FV113G1_14560

15. S-Adenosyl-L-Methionine:Cobalt-Precorrin-5B (C1)-Methyltransferase, EC 2.1.1.195
   Cobalt-precorrin 5B + S-Adenosyl-L-methionine <-> Cobalt-precorrin 6 + S-Adenosyl-homocysteine + H+  (cytosol)
   Genes: pth:PTH_0951

16. Anaerobic Cobalt Chelatase, EC 4.99.1.3
   Co2+ + Sirohydrochlorin <-> Cobalt-precorrin 2 + 2 H+  (cytosol)
   Genes: lst:LSS_23315 or kal:KALB_1452

17. Adenosylcobinamide-Phosphate Synthase, EC 6.3.1.10
   (R)-1-Aminopropan-2-yl phosphate + Adenosylcobyric acid + ATP <-> Adenosyl cobinamide phosphate + ADP + Phosphate + H+  (cytosol)
   Genes: bvi:Bcep1808_0994

18. adenosylcobyric acid:(R)-1-aminopropan-2-ol ligase (ADP-forming), EC 6.3.1.10
   1-Aminopropan-2-ol + ATP + Adenosylcobyric acid <-> Adenosyl cobinamide + ADP + Phosphate + H+  (cytosol)
   Genes: bvi:Bcep1808_0994

19. RXN-10642, EC 4.1.1.37
   UroporphyrinogenI + 4 H+ -> CoproporphyrinogenI + 4 CO2  (cytosol)
   Genes: lpu:LPE509_01152

20. Ferroxidase, Iron Ii:Oxygen Oxidoreductase, EC 1.16.3.1
   O2 + 4 H+ + 4 Fe2+ <-> 4 fe3 + 2 H2O  (cytosol)
   Genes: lpu:LPE509_00678 or lss:NCTC12082_01305 or dvn:HQ394_11640

21. Hydrogenobyrinic-Acid-A,C-Diamide:Cobalt Cobalt-Ligase (Adp-Forming), EC 6.6.1.2
   Hydrogenobyrinate diamide + H2O + ATP + Co2+ <-> Cob(II)yrinate diamide + ADP + Phosphate + 5 H+  (cytosol)
   Genes: mtp:Mthe_0878

Genes: dsx:GD604_01420, lpu:LPE509_01668, ncn:BZZ01_15460, lpm:LP6_0751, lpu:LPE509_01950, lpu:LPE509_00288, lst:LSS_23315, kal:KALB_1452, bvi:Bcep1808_0994, tep:TepRe1_1093, tid:Thein_1998, mka:MK0192, lpu:LPE509_01152, lpn:lpg0412, lpn:lpg2737, alt:ambt_06125, asq:AVL57_12565, ale:AV939_11405, lpu:LPE509_02797, lpu:LPE509_00678, lss:NCTC12082_01305, dvn:HQ394_11640, lpn:lpg2736, fva:FV113G1_14560, pth:PTH_0951, mtp:Mthe_0878, lpn:lpg1808, camg:CAMM_08700